bin_009 (David-Lee86/min-com-choc): glucose degradation (oxidative)
Organism: an organism or community that the file does not name
5 reactions and 8 genes.

- D-glucono-1,5-lactone + H2O → H+ + D-gluconate in the cytosol. D-Glucono-1,5-lactone lactonohydrolase, encoded by (bin_009_contig23_16461_16835_+) or (bin_009_contig23_15628_16365_+).
- D-gluconate + an oxidized electron carrier → 2-keto-D-gluconate + a reduced two electron carrier in the cytosol. 2-ketogluconate reductase, encoded by (bin_009_contig21_95061_95438_-) or (bin_009_contig21_95478_95672_-) or (bin_009_contig21_93696_94829_-).
- 2-keto-D-gluconate + ATP → H+ + 2-dehydro-6-phospho-D-gluconate + ADP in the cytosol. ATP:2-dehydro-D-gluconate 6-phosphate, no gene assigned.
- 2-dehydro-6-phospho-D-gluconate + NAD(P)H + H+ → D-gluconate 6-phosphate + NAD(P)+ in the cytosol. 6-Phospho-2-dehydro-D-gluconate:NAD+ 2-oxidoreductase, no gene assigned.
- a ubiquinone [cytosol] + D-glucopyranose [extracellular] → a ubiquinol [cytosol] + D-glucono-1,5-lactone [extracellular]. D-glucose:ubiquinone oxidoreductase, encoded by (bin_009_contig15_295334_297520_+) or (bin_009_contig3_84821_86665_-) or (bin_009_contig3_86599_87276_-).